A KEGG organism pathway
Organism: Sphingomonas taxi (Prokaryotes > Bacteria > Alphaproteobacteria > Sphingomonas)
The steps and any description are KEGG's general ones. This genome's genes are matched to them by orthology.

## Reaction sequence 1
1) Pyruvate => (S)-2-Acetolactate. (S)-2-Acetolactate + CO2 <=> 2 Pyruvate (R00226, EC 2.2.1.6). Catalysed by acetolactate synthase I/II/III large subunit: MC45_05695, MC45_08630; acetolactate synthase I/III small subunit: MC45_08635.
2) (S)-2-Acetolactate <=> 3-Hydroxy-3-methyl-2-oxobutanoic acid (R05071, EC 1.1.1.86). Catalysed by ketol-acid reductoisomerase: MC45_08640.
3) 3-Hydroxy-3-methyl-2-oxobutanoic acid => (R)-2,3-Dihydroxy-3-methylbutanoate. (R)-2,3-Dihydroxy-3-methylbutanoate + NADP+ <=> 3-Hydroxy-3-methyl-2-oxobutanoic acid + NADPH + H+ (R04440, EC 1.1.1.86). Catalysed by ketol-acid reductoisomerase: MC45_08640.
  Alternative to steps 2-3: (S)-2-Acetolactate => (R)-2,3-Dihydroxy-3-methylbutanoate. (R)-2,3-Dihydroxy-3-methylbutanoate + NADP+ <=> (S)-2-Acetolactate + NADPH + H+ (R04439, EC 1.1.1.86). Catalysed by ketol-acid reductoisomerase: MC45_08640.
4) (R)-2,3-Dihydroxy-3-methylbutanoate => 3-Methyl-2-oxobutanoic acid. (R)-2,3-Dihydroxy-3-methylbutanoate <=> 3-Methyl-2-oxobutanoic acid + H2O (R04441, EC 4.2.1.9). Catalysed by dihydroxy-acid dehydratase: MC45_02815.
5) 3-Methyl-2-oxobutanoic acid <=> L-Valine. L-Valine + 2-Oxoglutarate <=> 3-Methyl-2-oxobutanoic acid + L-Glutamate (R01214, EC 2.6.1.42). Catalysed by branched-chain amino acid aminotransferase: MC45_01955.
6) New starting compound: 2-Oxobutanoate => (S)-2-Aceto-2-hydroxybutanoate. Pyruvate + 2-Oxobutanoate <=> (S)-2-Aceto-2-hydroxybutanoate + CO2 (R08648, EC 2.2.1.6). Catalysed by acetolactate synthase I/II/III large subunit: MC45_05695, MC45_08630; acetolactate synthase I/III small subunit: MC45_08635.
7) (S)-2-Aceto-2-hydroxybutanoate <=> (R)-3-Hydroxy-3-methyl-2-oxopentanoate (R05069, EC 1.1.1.86). Catalysed by ketol-acid reductoisomerase: MC45_08640.
8) (R)-3-Hydroxy-3-methyl-2-oxopentanoate => (R)-2,3-Dihydroxy-3-methylpentanoate. (R)-2,3-Dihydroxy-3-methylpentanoate + NADP+ <=> (R)-3-Hydroxy-3-methyl-2-oxopentanoate + NADPH + H+ (R05068, EC 1.1.1.86). Catalysed by ketol-acid reductoisomerase: MC45_08640.
9) (R)-2,3-Dihydroxy-3-methylpentanoate => (S)-3-Methyl-2-oxopentanoic acid. (R)-2,3-Dihydroxy-3-methylpentanoate <=> (S)-3-Methyl-2-oxopentanoic acid + H2O (R05070, EC 4.2.1.9). Catalysed by dihydroxy-acid dehydratase: MC45_02815.
10) (S)-3-Methyl-2-oxopentanoic acid <=> L-Isoleucine. L-Isoleucine + 2-Oxoglutarate <=> (S)-3-Methyl-2-oxopentanoic acid + L-Glutamate (R02199, EC 2.6.1.42). Catalysed by branched-chain amino acid aminotransferase: MC45_01955.

## Reaction sequence 2
1) Oxaloacetate + Acetyl-CoA => Citrate. Citrate + CoA <=> Acetyl-CoA + H2O + Oxaloacetate (R00351, EC 2.3.3.1). Catalysed by citrate synthase: gltA (MC45_04910).
2) Citrate => Isocitrate. Citrate <=> cis-Aconitate + H2O (R01325, EC 4.2.1.3). Catalysed by aconitate hydratase: MC45_05855. Then: Isocitrate <=> cis-Aconitate + H2O (R01900, EC 4.2.1.3). Catalysed by aconitate hydratase: MC45_05855. Alternatively: Citrate <=> Isocitrate (R01324, EC 4.2.1.3). Catalysed by aconitate hydratase: MC45_05855.
3) Isocitrate => 2-Oxoglutarate. Isocitrate + NADP+ <=> Oxalosuccinate + NADPH + H+ (R01899, EC 1.1.1.42). Catalysed by isocitrate dehydrogenase: MC45_04195. Then: Oxalosuccinate <=> 2-Oxoglutarate + CO2 (R00268, EC 1.1.1.42). Catalysed by isocitrate dehydrogenase: MC45_04195. Alternatively: Isocitrate + NADP+ <=> 2-Oxoglutarate + CO2 + NADPH + H+ (R00267, EC 1.1.1.42). Catalysed by isocitrate dehydrogenase: MC45_04195.

## Reaction sequence 3
1) L-Glutamate => N-Acetyl-L-glutamate. Acetyl-CoA + L-Glutamate <=> CoA + N-Acetyl-L-glutamate (R00259, EC 2.3.1.1). Catalysed by glutamate N-acetyltransferase / amino-acid N-acetyltransferase: MC45_04675.
2) N-Acetyl-L-glutamate => N-Acetyl-L-glutamate 5-phosphate. ATP + N-Acetyl-L-glutamate <=> ADP + N-Acetyl-L-glutamate 5-phosphate (R02649, EC 2.7.2.8). Catalysed by acetylglutamate kinase: MC45_12160.
3) N-Acetyl-L-glutamate 5-phosphate => N-Acetyl-L-glutamate 5-semialdehyde. N-Acetyl-L-glutamate 5-semialdehyde + Orthophosphate + NADP+ <=> N-Acetyl-L-glutamate 5-phosphate + NADPH + H+ (R03443, EC 1.2.1.38). Catalysed by N-acetyl-gamma-glutamyl-phosphate reductase: MC45_04300.
4) N-Acetyl-L-glutamate 5-semialdehyde => N-Acetylornithine. N-Acetylornithine + 2-Oxoglutarate <=> N-Acetyl-L-glutamate 5-semialdehyde + L-Glutamate (R02283, EC 2.6.1.11). Catalysed by acetylornithine/N-succinyldiaminopimelate aminotransferase: MC45_09115.
5) N-Acetylornithine => L-Ornithine. N-Acetylornithine + L-Glutamate <=> L-Ornithine + N-Acetyl-L-glutamate (R02282, EC 2.3.1.35). Catalysed by glutamate N-acetyltransferase / amino-acid N-acetyltransferase: MC45_04675.

## Reaction sequence 4
1) 3-Methyl-2-oxobutanoic acid + Acetyl-CoA => alpha-Isopropylmalate. alpha-Isopropylmalate + CoA <=> Acetyl-CoA + 3-Methyl-2-oxobutanoic acid + H2O (R01213, EC 2.3.3.13). Catalysed by 2-isopropylmalate synthase: MC45_08655.
2) alpha-Isopropylmalate => (2R,3S)-3-Isopropylmalate. alpha-Isopropylmalate <=> 2-Isopropylmaleate + H2O (R03968, EC 4.2.1.33). Catalysed by 3-isopropylmalate/(R)-2-methylmalate dehydratase large subunit: MC45_10610; 3-isopropylmalate/(R)-2-methylmalate dehydratase small subunit: MC45_10605. Then: (2R,3S)-3-Isopropylmalate <=> 2-Isopropylmaleate + H2O (R04001, EC 4.2.1.33). Catalysed by 3-isopropylmalate/(R)-2-methylmalate dehydratase large subunit: MC45_10610; 3-isopropylmalate/(R)-2-methylmalate dehydratase small subunit: MC45_10605.
3) (2R,3S)-3-Isopropylmalate => 4-Methyl-2-oxopentanoate. (2R,3S)-3-Isopropylmalate + NAD+ <=> (2S)-2-Isopropyl-3-oxosuccinate + NADH + H+ (R04426, EC 1.1.1.85). Catalysed by 3-isopropylmalate dehydrogenase: MC45_10025. Then: 4-Methyl-2-oxopentanoate + CO2 <=> (2S)-2-Isopropyl-3-oxosuccinate (R01652). Non-enzymatic.

## Reaction sequence 5 (genes listed for only part of it)
1) Pyruvate => (R)-2-Methylmalate. Reaction R07399. No gene is listed for this step.
2) (R)-2-Methylmalate => 2-Methylmaleate. (R)-2-Methylmalate <=> 2-Methylmaleate + H2O (R03896, EC 4.2.1.35). Catalysed by 3-isopropylmalate/(R)-2-methylmalate dehydratase large subunit: MC45_10610; 3-isopropylmalate/(R)-2-methylmalate dehydratase small subunit: MC45_10605.
3) 2-Methylmaleate => D-erythro-3-Methylmalate. 2-Methylmaleate + H2O <=> D-erythro-3-Methylmalate (R03898, EC 4.2.1.35). Catalysed by 3-isopropylmalate/(R)-2-methylmalate dehydratase large subunit: MC45_10610; 3-isopropylmalate/(R)-2-methylmalate dehydratase small subunit: MC45_10605.
4) D-erythro-3-Methylmalate => 2-Oxobutanoate. 2-Oxobutanoate + CO2 + NADH + H+ <=> D-erythro-3-Methylmalate + NAD+ (R00994, EC 1.1.1.85). Catalysed by 3-isopropylmalate dehydrogenase: MC45_10025.

## Further reactions
  L-Aspartate => 4-Phospho-L-aspartate. ATP + L-Aspartate <=> ADP + 4-Phospho-L-aspartate (R00480, EC 2.7.2.4). Catalysed by aspartate kinase: MC45_15450.
  4-Phospho-L-aspartate => L-Aspartate 4-semialdehyde. L-Aspartate 4-semialdehyde + Orthophosphate + NADP+ <=> 4-Phospho-L-aspartate + NADPH + H+ (R02291, EC 1.2.1.11). Catalysed by aspartate-semialdehyde dehydrogenase: MC45_04775.
  Links 2-Oxoglutarate + L-Phenylalanine and L-Glutamate + Phenylpyruvate. L-Phenylalanine + 2-Oxoglutarate <=> Phenylpyruvate + L-Glutamate (R00694, EC 2.6.1.1). Catalysed by aspartate aminotransferase: MC45_08055.
  Links 2-Oxoglutarate + L-Tyrosine and L-Glutamate + 3-(4-Hydroxyphenyl)pyruvate. L-Tyrosine + 2-Oxoglutarate <=> 3-(4-Hydroxyphenyl)pyruvate + L-Glutamate (R00734, EC 2.6.1.1). Catalysed by aspartate aminotransferase: MC45_08055.
  2-Oxoglutarate => Succinyl-CoA. 2-Oxoglutarate + CoA + NAD+ <=> Succinyl-CoA + CO2 + NADH + H+ (R08549, EC 1.2.1.105). Catalysed by 2-oxoglutarate dehydrogenase E1 component: sucA (MC45_03515); dihydrolipoyl dehydrogenase: MC45_03500, MC45_09370.
  2-Oxoadipate => Glutaryl-CoA. 2-Oxoadipate + CoA + NAD+ <=> Glutaryl-CoA + CO2 + NADH + H+ (R01933, EC 1.2.1.-). Catalysed by dihydrolipoyl dehydrogenase: MC45_03500, MC45_09370.
  Pyruvate => Acetyl-CoA. Pyruvate + CoA + NAD+ <=> Acetyl-CoA + CO2 + NADH + H+ (R00209, EC 1.2.1.104). Catalysed by pyruvate dehydrogenase E1 component subunit alpha: MC45_00710; pyruvate dehydrogenase E1 component subunit beta: MC45_00715; dihydrolipoyl dehydrogenase: MC45_03500, MC45_09370; pyruvate dehydrogenase E2 component (dihydrolipoyllysine-residue acetyltransferase): MC45_09385.
  3-Methyl-2-oxobutanoic acid => 2-Methylpropanoyl-CoA. 3-Methyl-2-oxobutanoic acid + CoA + NAD+ <=> 2-Methylpropanoyl-CoA + CO2 + NADH + H+ (R01210, EC 1.2.1.25). Catalysed by 2-oxoisovalerate dehydrogenase E1 component subunit alpha: MC45_11230; 2-oxoisovalerate dehydrogenase E1 component subunit beta: MC45_11225; dihydrolipoyl dehydrogenase: MC45_03500, MC45_09370; 2-oxoisovalerate dehydrogenase E2 component (dihydrolipoyl transacylase): MC45_11220.
  2-Oxobutanoate <=> (S)-2-Aminobutanoate. (S)-2-Aminobutanoate + 2-Oxoglutarate <=> 2-Oxobutanoate + L-Glutamate (R10991, EC 2.6.1.42). Catalysed by branched-chain amino acid aminotransferase: MC45_01955.
  (S)-3-Methyl-2-oxopentanoic acid => (S)-2-Methylbutanoyl-CoA. (S)-3-Methyl-2-oxopentanoic acid + CoA + NAD+ <=> (S)-2-Methylbutanoyl-CoA + CO2 + NADH + H+ (R03171, EC 1.2.1.25). Catalysed by 2-oxoisovalerate dehydrogenase E1 component subunit alpha: MC45_11230; 2-oxoisovalerate dehydrogenase E1 component subunit beta: MC45_11225; dihydrolipoyl dehydrogenase: MC45_03500, MC45_09370; 2-oxoisovalerate dehydrogenase E2 component (dihydrolipoyl transacylase): MC45_11220.
  Oxaloacetate <=> L-Aspartate. L-Aspartate + 2-Oxoglutarate <=> Oxaloacetate + L-Glutamate (R00355, EC 2.6.1.1). Catalysed by aspartate aminotransferase: MC45_08055.
  alpha-Isopropylmalate => (2R,3S)-3-Isopropylmalate. (2R,3S)-3-Isopropylmalate <=> alpha-Isopropylmalate (R10170, EC 4.2.1.33). Catalysed by 3-isopropylmalate/(R)-2-methylmalate dehydratase large subunit: MC45_10610; 3-isopropylmalate/(R)-2-methylmalate dehydratase small subunit: MC45_10605.
  (2R,3S)-3-Isopropylmalate => 4-Methyl-2-oxopentanoate. (2R,3S)-3-Isopropylmalate + NAD+ <=> 4-Methyl-2-oxopentanoate + CO2 + NADH + H+ (R10052, EC 1.1.1.85). Catalysed by 3-isopropylmalate dehydrogenase: MC45_10025.
  4-Methyl-2-oxopentanoate <=> L-Leucine. L-Leucine + 2-Oxoglutarate <=> 4-Methyl-2-oxopentanoate + L-Glutamate (R01090, EC 2.6.1.42). Catalysed by branched-chain amino acid aminotransferase: MC45_01955.
  4-Methyl-2-oxopentanoate => 3-Methylbutanoyl-CoA. 4-Methyl-2-oxopentanoate + CoA + NAD+ <=> 3-Methylbutanoyl-CoA + CO2 + NADH + H+ (R01651, EC 1.2.1.25). Catalysed by 2-oxoisovalerate dehydrogenase E1 component subunit alpha: MC45_11230; 2-oxoisovalerate dehydrogenase E1 component subunit beta: MC45_11225; dihydrolipoyl dehydrogenase: MC45_03500, MC45_09370; 2-oxoisovalerate dehydrogenase E2 component (dihydrolipoyl transacylase): MC45_11220.
  2-(2'-Methylthio)ethylmalic acid <=> 3-(2'-Methylthio)ethylmalic acid (R08620, EC 4.2.1.170). Catalysed by 3-isopropylmalate/(R)-2-methylmalate dehydratase large subunit: MC45_10610.
  Links 2-Oxo-5-methylthiopentanoic acid and Homomethionine. 2-Oxo-5-methylthiopentanoic acid + L-Amino acid <=> Homomethionine + 2-Oxo acid (R08622, EC 2.6.1.-). Catalysed by branched-chain amino acid aminotransferase: MC45_01955.
  2-(3'-Methylthio)propylmalic acid <=> 3-(3'-Methylthio)propylmalic acid (R08624, EC 4.2.1.170). Catalysed by 3-isopropylmalate/(R)-2-methylmalate dehydratase large subunit: MC45_10610.
  Links 2-Oxo-6-methylthiohexanoic acid and Dihomomethionine. 2-Oxo-6-methylthiohexanoic acid + L-Amino acid <=> Dihomomethionine + 2-Oxo acid (R08626, EC 2.6.1.-). Catalysed by branched-chain amino acid aminotransferase: MC45_01955.
  2-(4'-Methylthio)butylmalic acid <=> 3-(4'-Methylthio)butylmalic acid (R08628, EC 4.2.1.170). Catalysed by 3-isopropylmalate/(R)-2-methylmalate dehydratase large subunit: MC45_10610.
  2-(5'-Methylthio)pentylmalic acid <=> 3-(5'-Methylthio)pentylmalic acid (R08634, EC 4.2.1.170). Catalysed by 3-isopropylmalate/(R)-2-methylmalate dehydratase large subunit: MC45_10610.
  2-(6'-Methylthio)hexylmalic acid <=> 3-(6'-Methylthio)hexylmalic acid (R08641, EC 4.2.1.170). Catalysed by 3-isopropylmalate/(R)-2-methylmalate dehydratase large subunit: MC45_10610.
  2-(7'-Methylthio)heptylmalic acid <=> 3-(7'-Methylthio)heptylmalic acid (R08645, EC 4.2.1.170). Catalysed by 3-isopropylmalate/(R)-2-methylmalate dehydratase large subunit: MC45_10610.

The pathway described above: 2-Oxocarboxylic acid metabolism - Sphingomonas taxi
KEGG pathway stax01210
Class: Pathway map

## Modules complete in this genome
  Valine/isoleucine biosynthesis, pyruvate => valine / 2-oxobutanoate => isoleucine (M00019)
  Ornithine biosynthesis, glutamate => ornithine (M00028)
  Citrate cycle, first carbon oxidation, oxaloacetate => 2-oxoglutarate (M00010)
  Leucine biosynthesis, 2-oxoisovalerate => 2-oxoisocaproate (M00432)
  Pyruvate oxidation, pyruvate => acetyl-CoA (M00307)
